Acidithiobacillus_caldus_AC_TK_SEED_model (wupeng1998/Acidithiobacillus-Ameehan): Tyrosine metabolism
Organism: Acidithiobacillus caldus
3 reactions and 2 genes.
The model file names no subsystems; reactions are grouped by the subsystem or pathway that their identifiers have in BiGG, VMH, KEGG or MetaCyc, so a group may be only a fragment of its pathway.

- H+ + L-Tyrosine → CO2 + Tyramine in the cytosol_0. L tyrosine carboxy lyase tyramine forming (EC 4.1.1.25, 4.1.1.28), encoded by fig|6666666.949552.peg.2242.
- H+ + L-Dopa ⇌ CO2 + Dopamine in the cytosol_0. 3 4 Dihydroxy L phenylalanine carboxy lyase (EC 4.1.1.25, 4.1.1.28), encoded by fig|6666666.949552.peg.2242.
- NAD + 3,4-Dihydroxyphenylethyleneglycol ⇌ NADH + H+ + 3,4-Dihydroxymandelaldehyde in the cytosol_0. 3,4-Dihydroxyphenylethyleneglycol:NAD+ oxidoreductase (EC 1.1.1.1), encoded by fig|6666666.949552.peg.2592.

Genes: fig|6666666.949552.peg.2242, fig|6666666.949552.peg.2592